Organism: Rattus norvegicus
Category: Metabolic

## Summary
A triglyceride (TG, triacylglycerol, TAG, or triacylglyceride) is an ester derived from glycerol and three fatty acids. Triglycerides are the main constituents of body fat in humans and other animals, as well as vegetable fat. They are also present in the blood to enable the bidirectional transference of adipose fat and blood glucose from the liver, and are a major component of human skin oils (Wikipedia). De novo biosynthesis of triglycerides is also known as the phosphatidic acid pathway, and it is mainly associated with the liver and adipose tissue. All membrane-localized enzymes are coloured dark green in the image. First, dihydroxyacetone phosphate (or glycerone phosphate) from glycolysis is used by the cytosolic enzyme glycerol-3-phosphate dehydrogenase [NAD(+)] to synthesize sn-glycerol 3-phosphate. Second, the mitochondrial outer membrane enzyme glycerol-3-phosphate acyltransferase esterifies an acyl-group to the sn-1 position of sn-glycerol 3-phosphate to form 1-acyl-sn-glycerol 3-phosphate (lysophosphatidic acid or LPA). The next three steps are localized to the endoplasmic reticulum membrane. The enzyme 1-acyl-sn-glycerol-3-phosphate acyltransferase converts LPA into phosphatidic acid (1,2-diacyl-sn-glycerol 3-phosphate) by esterifying an acyl-group to the sn-2 position of the glycerol backbone. Next, magnesium-dependent phosphatidate phosphatase catalyzes the conversion of phosphatidic acid into diacylglycerol. Last, the enzyme diacylglycerol O-acyltransferase synthesizes triacylglycerol from diacylglycerol and a fatty acyl-CoA.

## Steps
1. NADH + Dihydroxyacetone phosphate + Hydrogen Ion => NAD + Glycerol 3-phosphate; enzyme: Glycerol-3-phosphate dehydrogenase [NAD(+)], cytoplasmic (Gpd1l)
2. Isoheneicosanoyl-CoA + Glycerol 3-phosphate => Coenzyme A + LPA(i-21:0/0:0); enzyme: Glycerol-3-phosphate acyltransferase 2, mitochondrial (Gpat2)
3. Transport: LPA(i-21:0/0:0) [Mitochondrial Outer Membrane] => LPA(i-21:0/0:0) [Endoplasmic Reticulum Membrane]
4. Isopentadecanoyl-CoA + LPA(i-21:0/0:0) => Coenzyme A + PA(i-21:0/i-15:0); enzyme: 1-acylglycerol-3-phosphate O-acyltransferase 1
5. PA(i-21:0/i-15:0) + Water => DG(i-21:0/i-15:0/0:0) + Phosphate; enzyme: Lipin 2
6. Isooctadecanoyl-CoA + DG(i-21:0/i-15:0/0:0) => Coenzyme A + TG(i-21:0/i-15:0/i-18:0); enzyme: Diacylglycerol O-acyltransferase (Dgat1)

## Linked pathways
Glycolysis via Dihydroxyacetone phosphate

## Proteins
Glycerol-3-phosphate dehydrogenase [NAD(+)] (Gpd1l, D3ZAP9); Glycerol-3-phosphate acyltransferase 2, mitochondrial (Gpat2, D3ZI76); 1-acylglycerol-3-phosphate O-acyltransferase 1; Lipin 2; Diacylglycerol O-acyltransferase 1 (Dgat1, Q9ERM3)

## Metabolites
Coenzyme A; DG(i-21:0/i-15:0/0:0); Dihydroxyacetone phosphate; Glycerol 3-phosphate; Hydrogen Ion; Isoheneicosanoyl-CoA; Isooctadecanoyl-CoA; Isopentadecanoyl-CoA; LPA(i-21:0/0:0); NAD; NADH; PA(i-21:0/i-15:0); Phosphate; TG(i-21:0/i-15:0/i-18:0); Water

Pathway: De Novo Triacylglycerol Biosynthesis TG(i-21:0/i-15:0/i-18:0) (SMP0107742, PW108783)